Path2Models BMID000000140525: Glyoxylate and dicarboxylate metabolism
Organism: Klebsiella pneumoniae subsp. pneumoniae (strain ATCC 700721 / MGH 78578)
32 reactions and 43 genes.
The model assigns no subsystems; reactions are grouped by the KEGG pathway of their KEGG reaction, so a group may be only a fragment of its pathway. Arrows are two-way because the pipeline did not curate directions.

- H2O + cis-aconitate(3-) ⇌ isocitrate(3-) in the intracellular. isocitrate hydro-lyase (cis-aconitate-forming) (EC 4.2.1.3), encoded by KPN_00124 or KPN_01272.
- isocitrate(3-) ⇌ succinate(2-) + glyoxylate in the intracellular. isocitrate glyoxylate-lyase (succinate-forming) (EC 4.1.3.1), encoded by KPN_04396.
- H2O + acetyl-CoA(4-) + glyoxylate ⇌ H(+) + CoA + (S)-malate in the intracellular. acetyl-CoA:glyoxylate C-acetyltransferase (thioester-hydrolysing, carboxymethyl-forming) (EC 2.3.3.9, 4.1.3.2), encoded by KPN_04395.
- H(+) + NADH(2-) + oxaloacetate ⇌ NAD(+) + (S)-malate in the intracellular. (S)-malate:NAD+ oxidoreductase (EC 1.1.1.299, 1.1.1.37, 1.1.1.38), encoded by KPN_03644.
- H(+) + NADH(2-) + 3-hydroxypyruvate ⇌ D-glycerate + NAD(+) in the intracellular. D-Glycerate:NAD+ 2-oxidoreductase (EC 1.1.1.26, 1.1.1.29, 1.1.1.79, 1.1.1.81), encoded by KPN_01056 or KPN_02979.
- H(+) + 3-phospho-D-glycerate + ADP ⇌ D-glycerate + ATP in the intracellular. ATP:(R)-glycerate 3-phosphotransferase (EC 2.7.1.31), encoded by KPN_03129 or KPN_03536.
- H(+) + 3-hydroxypyruvate + NADPH ⇌ D-glycerate + NADP(+) in the intracellular. D-Glycerate:NADP+ 2-oxidoreductase (EC 1.1.1.79, 1.1.1.81, 1.1.1.92), encoded by KPN_01056 or KPN_02979.
- H(+) + NADH(2-) + 2-hydroxy-3-oxopropanoate ⇌ D-glycerate + NAD(+) in the intracellular. (R)-Glycerate:NAD+ oxidoreductase (EC 1.1.1.-, 1.1.1.60), encoded by KPN_03537.
- H(+) + 2-hydroxy-3-oxopropanoate + NADPH ⇌ D-glycerate + NADP(+) in the intracellular. (R)-Glycerate:NADP+ oxidoreductase (EC 1.1.1.60), encoded by KPN_03537.
- H(+) + NADPH + glyoxylate ⇌ glycolate + NADP(+) in the intracellular. glycolate:NADP+ oxidoreductase (EC 1.1.1.26, 1.1.1.79), encoded by KPN_01056 or KPN_02979.
- H2O + glycolaldehyde + NAD(+) ⇌ 2 H(+) + NADH(2-) + glycolate in the intracellular. glycolaldehyde:NAD+ oxidoreductase (EC 1.2.1.21), encoded by KPN_01501.
- H2O + 2-phosphonatoglycolate(3-) ⇌ glycolate + phosphate in the intracellular. 2-Phosphoglycolate phosphohydrolase (EC 3.1.3.18), encoded by KPN_03756.
- hydrogen peroxide + glyoxylate ⇌ glycolate + dioxygen in the intracellular. Glycolate:oxygen 2-oxidoreductase (EC 1.1.3.-, 1.1.3.15), encoded by KPN_01056 or KPN_02979.
- H(+) + NADH(2-) + glyoxylate ⇌ glycolate + NAD(+) in the intracellular. Glycolate:NAD+ oxidoreductase (EC 1.1.1.26, 1.1.1.29, 1.1.1.79), encoded by KPN_01056 or KPN_02979.
- AH2 + glyoxylate ⇌ glycolate + an oxidized electron acceptor in the intracellular. glycolate:acceptor 2-oxidoreductase (EC 1.1.99.14), encoded by KPN_01056 or KPN_02979.
- formate + NAD(+) ⇌ NADH(2-) + CO(2) in the intracellular. Formate:NAD+ oxidoreductase (EC 1.2.1.2), encoded by KPN_01865 or KPN_01866 or KPN_01867 or KPN_02090 or KPN_04188 or KPN_04189 or KPN_04190 or KPN_04482.
- glycine + (6S)-5,6,7,8-tetrahydrofolate + NAD(+) ⇌ NADH(2-) + CO(2) + NH4(+) + (6R)-5,10-methylenetetrahydrofolate in the intracellular. glycine synthase (EC 1.4.4.2, 1.8.1.4, 2.1.2.10), encoded by KPN_03340 or KPN_03341.
- (6R)-5,10-methylenetetrahydrofolate + H2O + glycine ⇌ L-serine + (6S)-5,6,7,8-tetrahydrofolate in the intracellular. 5,10-Methylenetetrahydrofolate:glycine hydroxymethyltransferase (EC 2.1.2.1), encoded by KPN_02876 or KPN_03341.
- L-serine + glyoxylate ⇌ glycine + 3-hydroxypyruvate in the intracellular. L-Serine:glyoxylate aminotransferase (EC 2.6.1.45), encoded by KPN_02876.
- 3-hydroxypyruvate ⇌ 2-hydroxy-3-oxopropanoate in the intracellular. hydroxypyruvate aldose-ketose-isomerase (EC 5.3.1.22), encoded by KPN_01602.
- H2O + 10-formyltetrahydrofolate(2-) ⇌ H(+) + formate + (6S)-5,6,7,8-tetrahydrofolate in the intracellular. 10-Formyltetrahydrofolate amidohydrolase (EC 3.5.1.10), encoded by KPN_02206.
- H(+) + NADH(2-) + glycolaldehyde ⇌ ethylene glycol + NAD(+) in the intracellular. 1,2-Ethanediol:NAD+ oxidoreductase (EC 1.1.1.77), encoded by KPN_03150.
- H(+) + NADH(2-) + 2-hydroxy-3-oxosuccinate(2-) ⇌ (2R,3S)-tartrate + NAD(+) in the intracellular. meso-tartrate:NAD+ oxidoreductase (EC 1.1.1.93, 1.3.1.7), encoded by KPN_01015.
- H(+) + NADH(2-) + 2-hydroxy-3-oxosuccinate(2-) ⇌ NAD(+) + L-tartrate in the intracellular. R06180 (EC 1.1.1.93), encoded by KPN_01015.
- H2O + oxaloacetate ⇌ L-tartrate in the intracellular. (R,R)-tartrate hydro-lyase (oxaloacetate-forming) (EC 4.2.1.32, 4.2.1.81), encoded by KPN_03639 or KPN_03640.
- H(+) + L-glutamine zwitterion + ADP + phosphate ⇌ NH4(+) + ATP + L-glutamate in the intracellular. L-Glutamate:ammonia ligase (ADP-forming) (EC 6.3.1.2), encoded by KPN_04178 or KPN_01636.
- 2 H2O + dioxygen ⇌ 2 hydrogen peroxide in the intracellular. hydrogen-peroxide:hydrogen-peroxide oxidoreductase (EC 1.11.1.21, 1.11.1.6), encoded by KPN_01236.
- 2 H(+) + 3-phospho-D-glycerate + 2-phosphonatoglycolate(3-) ⇌ D-ribulose 1,5-bisphosphate(4-) + dioxygen in the intracellular. D-Ribulose 1,5-bisphosphate oxygenase (EC 4.1.1.-, 4.1.1.39), encoded by KPN_03421 or KPN_04326.
- pyruvate + glyoxylate ⇌ 4-hydroxy-2-oxoglutarate(2-) in the intracellular. 4-hydroxy-2-oxoglutarate glyoxylate-lyase (pyruvate-forming) (EC 4.1.1.3, 4.1.2.14, 4.1.3.16), encoded by KPN_02365.
- H2O + cis-aconitate(3-) ⇌ citrate in the intracellular. citrate hydro-lyase (cis-aconitate-forming) (EC 4.2.1.3, 4.2.1.4), encoded by KPN_00124 or KPN_01272.
- H2O + acetyl-CoA(4-) + oxaloacetate ⇌ H(+) + CoA + citrate in the intracellular. acetyl-CoA:oxaloacetate C-acetyltransferase (thioester-hydrolysing) (EC 2.3.3.1, 2.3.3.3, 4.1.3.7), encoded by KPN_00489 or KPN_00727 or KPN_00035 or KPN_00036 or KPN_00037.
- CoA + acetoacetyl-CoA(4-) ⇌ 2 acetyl-CoA(4-) in the intracellular. Acetyl-CoA:acetyl-CoA C-acetyltransferase (EC 2.3.1.16, 2.3.1.9), encoded by KPN_01693 or KPN_02055 or KPN_03268.

Genes: KPN_00124, KPN_01272, KPN_00489, KPN_00727, KPN_00035, KPN_00036, KPN_00037, KPN_03644, KPN_01693, KPN_02055, KPN_03268, KPN_04178, KPN_01636, KPN_03129, KPN_03536, KPN_02876, KPN_03341, KPN_01056, KPN_02979, KPN_04395, KPN_01602, KPN_02365, KPN_04396, KPN_02206, KPN_01865, KPN_01866, KPN_01867, KPN_02090, KPN_04188, KPN_04189, KPN_04190, KPN_04482, KPN_01501, KPN_03150, KPN_03537, KPN_01015, KPN_03639, KPN_03640, KPN_03756, KPN_03340, KPN_01236, KPN_03421, KPN_04326